# Phosphatidylethanolamine Biosynthesis PE(20:0/20:4(5Z,7E,11Z,14Z)-OH(9)) (SMP0127335, PW128954)

Organism: Homo sapiens
Category: Metabolite Pathway / Metabolic

## Reactions among these elements
1. Ethanolamine + Adenosine triphosphate => O-Phosphoethanolamine + Adenosine diphosphate + Hydrogen Ion; enzyme: Choline/ethanolamine kinase (CHKA)
2. Cytidine triphosphate + O-Phosphoethanolamine => Pyrophosphate + CDP-ethanolamine; enzyme: Ethanolamine-phosphate cytidylyltransferase (PCYT2)

## Proteins
Choline/ethanolamine kinase (CHKB, Q9Y259); Ethanolamine-phosphate cytidylyltransferase (PCYT2, Q99447); PhosphatidylSerine SYnthase; Choline/EthanolaminePhosphoTransferase

## Genes in the diagram
CHKA, PTDSS1, PISD, CEPT1

## Metabolites
Adenosine diphosphate; Adenosine triphosphate; Carbon dioxide; CDP-ethanolamine; Choline; Cytidine monophosphate; Cytidine triphosphate; Ethanolamine; Hydrogen Ion; L-Serine; O-Phosphoethanolamine; Phosphatidylcholine; Pyrophosphate

## Description
Phosphatidylethanolamines (PE) are a class of phospholipids that incorporate a phosphoric acid headgroup into a diacylglycerol backbone. They are the second most abundant phospholipid in eukaryotic cell membranes, and contrary to phosphatidylcholine, it is concentrated with phosphatidylserine in the cell membrane's inner leaflet. In Homo sapiens, there exist two phosphatidylethanolamine biosynthesis pathways. In the visualization, all enzymes that are dark green in colour are membrane-localized. The first pathway synthesizes phosphatidylethanolamine from ethanolamine via the Kennedy pathway. First, the cytosol-localized enzyme choline/ethanolamine kinase catalyzes the conversion of choline into phosphocholine. Second, choline-phosphate cytidylyltransferase, localized to the endoplasmic reticulum membrane, catalyzes the conversion of phosphocholine to CDP-choline. Last, choline/ethanolaminephosphotransferase catalyzes phosphatidylcholine biosynthesis from CDP-choline. It requires either magnesium or manganese ions as cofactors. Phosphatidylethanolamine is also synthesized from phosphatidylserine at the mitochondrial inner membrane by phosphatidylserine decarboxylase. Phosphatidylserine, itself, is synthesized using a base-exchange reaction with phosphatidylcholine. This reaction is catalyzed by phosphatidylserine synthase which is located in the endoplasmic reticulum membrane.

## References
PMID 22791820, PMID 10893425, PMID 19915674, PMID 1618328, PMID 16554811, PMID 15489334, PMID 9083101, PMID 14702039